# Arginine biosynthesis - Marinobacter nauticus VT8
KEGG pathway maq00220
Organism: Marinobacter nauticus VT8 (Prokaryotes > Bacteria > other Gammaproteobacteria > Marinobacter)
Genes are placed on KEGG's reference pathway by orthology. The organism may not use every step.
Class: Metabolism > Amino acid metabolism

Arginine biosynthesis, ornithine => arginine (module M00844, complete in this genome)
1. Carbamoyl phosphate + L-Ornithine => L-Citrulline. Carbamoyl phosphate + L-Ornithine <=> Orthophosphate + L-Citrulline (R01398, EC 2.1.3.3). Catalysed by ornithine carbamoyltransferase: Maqu_2317.
2. L-Citrulline + L-Aspartate => N-(L-Arginino)succinate. ATP + L-Citrulline + L-Aspartate <=> AMP + Diphosphate + N-(L-Arginino)succinate (R01954, EC 6.3.4.5). Catalysed by argininosuccinate synthase: Maqu_2588.
3. N-(L-Arginino)succinate => L-Arginine + Fumarate. N-(L-Arginino)succinate <=> Fumarate + L-Arginine (R01086, EC 4.3.2.1). Catalysed by argininosuccinate lyase: Maqu_0490.

Arginine biosynthesis, glutamate => acetylcitrulline => arginine (module M00845, partly present)
1. L-Glutamate => N-Acetyl-L-glutamate. Acetyl-CoA + L-Glutamate <=> CoA + N-Acetyl-L-glutamate (R00259, EC 2.3.1.1). Catalysed by glutamate N-acetyltransferase / amino-acid N-acetyltransferase: Maqu_2442; amino-acid N-acetyltransferase: Maqu_3557.
2. N-Acetyl-L-glutamate => N-Acetyl-L-glutamate 5-phosphate. ATP + N-Acetyl-L-glutamate <=> ADP + N-Acetyl-L-glutamate 5-phosphate (R02649, EC 2.7.2.8). Catalysed by acetylglutamate kinase: Maqu_3560.
3. N-Acetyl-L-glutamate 5-phosphate => N-Acetyl-L-glutamate 5-semialdehyde. N-Acetyl-L-glutamate 5-semialdehyde + Orthophosphate + NADP+ <=> N-Acetyl-L-glutamate 5-phosphate + NADPH + H+ (R03443, EC 1.2.1.38). Catalysed by N-acetyl-gamma-glutamyl-phosphate reductase: Maqu_0691.
4. N-Acetyl-L-glutamate 5-semialdehyde => N-Acetylornithine. Reaction R02283. No gene is listed for this step.
5. N-Acetylornithine + Carbamoyl phosphate => N-Acetyl-L-citrulline. Reaction R07245. No gene is listed for this step.
6. N-Acetyl-L-citrulline => L-Citrulline. N-Acetyl-L-citrulline + H2O <=> Acetate + L-Citrulline (R09107, EC 3.5.1.16). Catalysed by acetylornithine deacetylase: Maqu_3558.
7. L-Citrulline + L-Aspartate => N-(L-Arginino)succinate. Reaction R01954 (Maqu_2588), as in step 2 of module M00844.
8. N-(L-Arginino)succinate => L-Arginine + Fumarate. Reaction R01086 (Maqu_0490), as in step 3 of module M00844.

Ornithine biosynthesis, glutamate => ornithine (module M00028, partly present)
1. L-Glutamate => N-Acetyl-L-glutamate. Reaction R00259 (Maqu_2442, Maqu_3557), as in step 1 of module M00845.
2. N-Acetyl-L-glutamate => N-Acetyl-L-glutamate 5-phosphate. Reaction R02649 (Maqu_3560), as in step 2 of module M00845.
3. N-Acetyl-L-glutamate 5-phosphate => N-Acetyl-L-glutamate 5-semialdehyde. Reaction R03443 (Maqu_0691), as in step 3 of module M00845.
4. N-Acetyl-L-glutamate 5-semialdehyde => N-Acetylornithine. Reaction R02283. No gene is listed for this step.
5. N-Acetylornithine => L-Ornithine. N-Acetylornithine + H2O <=> Acetate + L-Ornithine (R00669, EC 3.5.1.16). Catalysed by acetylornithine deacetylase: Maqu_3558. Alternatively: N-Acetylornithine + L-Glutamate <=> L-Ornithine + N-Acetyl-L-glutamate (R02282, EC 2.3.1.35). Catalysed by glutamate N-acetyltransferase / amino-acid N-acetyltransferase: Maqu_2442.

Ornithine-ammonia cycle (module M00978, partly present)
1. Ammonia => L-Glutamine. ATP + L-Glutamate + Ammonia <=> ADP + Orthophosphate + L-Glutamine (R00253, EC 6.3.1.2). Catalysed by glutamine synthetase: Maqu_0769.
2. L-Glutamine => Carbamoyl phosphate. 2 ATP + L-Glutamine + HCO3- + H2O <=> 2 ADP + Orthophosphate + L-Glutamate + Carbamoyl phosphate (R00575, EC 6.3.5.5). Catalysed by carbamoyl-phosphate synthase large subunit: Maqu_3358; carbamoyl-phosphate synthase small subunit: Maqu_3359.
3. Carbamoyl phosphate => L-Citrulline. Reaction R01398 (Maqu_2317), as in step 1 of module M00844.
4. L-Citrulline => N-(L-Arginino)succinate. Reaction R01954 (Maqu_2588), as in step 2 of module M00844.
5. N-(L-Arginino)succinate => L-Arginine. Reaction R01086 (Maqu_0490), as in step 3 of module M00844.
6. L-Arginine => CO2 + Ammonia. Reaction R13308. No gene is listed for this step.

Further reactions
* L-Glutamate <=> Ammonia. L-Glutamate + NAD+ + H2O <=> 2-Oxoglutarate + Ammonia + NADH + H+ (R00243, EC 1.4.1.2). Catalysed by glutamate dehydrogenase: Maqu_1944.
* L-Glutamate <=> Ammonia. L-Glutamate + NADP+ + H2O <=> 2-Oxoglutarate + Ammonia + NADPH + H+ (R00248, EC 1.4.1.4). Catalysed by glutamate dehydrogenase (NADP+): Maqu_0302.
* L-Glutamine => Ammonia. L-Glutamine + H2O <=> L-Glutamate + Ammonia (R00256, EC 6.3.5.5). Catalysed by carbamoyl-phosphate synthase large subunit: Maqu_3358; carbamoyl-phosphate synthase small subunit: Maqu_3359.
* Urea => Ammonia + HCO3-. Urea + 2 H2O <=> HCO3- + 2 Ammonia (R13420, EC 3.5.1.5). Catalysed by urease subunit alpha: Maqu_2993; urease subunit beta: Maqu_2994; urease subunit gamma: Maqu_2995.
* 2-Oxoglutarate => L-Glutamate. L-Alanine + 2-Oxoglutarate <=> Pyruvate + L-Glutamate (R00258, EC 2.6.1.2). Catalysed by alanine-synthesizing transaminase: Maqu_1772.
* 2-Oxoglutarate => L-Glutamate. L-Aspartate + 2-Oxoglutarate <=> Oxaloacetate + L-Glutamate (R00355, EC 2.6.1.1). Catalysed by aspartate aminotransferase: Maqu_1032, Maqu_3500.

Compounds on the reference map, across all species
CO2; Ammonia; L-Glutamate; 2-Oxoglutarate; L-Aspartate; L-Arginine; L-Glutamine; L-Ornithine; Urea; Fumarate; Carbamoyl phosphate; L-Citrulline; N-Acetylornithine; N-Acetyl-L-glutamate; Urea-1-carboxylate; N-Acetyl-L-glutamate 5-semialdehyde; N-(L-Arginino)succinate; N-Acetyl-L-glutamate 5-phosphate; N-Acetyl-L-citrulline; LysW-L-glutamate; LysW-L-glutamyl 5-phosphate; LysW-L-glutamate 5-semialdehyde; LysW-L-ornithine

Modules complete in this genome
* Arginine biosynthesis, ornithine => arginine (M00844)

Related pathways
* Citrate cycle (TCA cycle); Pyrimidine metabolism; Alanine, aspartate and glutamate metabolism; Arginine and proline metabolism; D-Amino acid metabolism; Nitrogen metabolism
